Mergem of  translated to metanetx (mergem v1.1.0) (natJimenez/eukaryo_methods): noradrenaline and adrenaline degradation
Organism: an organism or community that the file does not name
13 reactions and 33 genes.

reaction | equation | compartment | EC | gene rule | PMID
noradrenaline O-methyltransferase | S-adenosyl-L-methionine + (R)-noradrenaline => normetanephrine + S-adenosyl-L-homocysteine + H+ | cytosol | - | gp_EGW__ONE____FOUR____THREE____SIX____ONE______FOUR____SIX______ONE__ or gp_EGW__ONE____FOUR____THREE____SIX____TWO______FOUR____SIX______ONE__ or gp_EGV__NINE____SEVEN____FIVE____NINE____FIVE______FOUR____SIX______ONE__ | -
normetanephrine oxidase | normetanephrine + H2O + oxygen => 3-methoxy-4-hydroxyphenylglycolaldehyde + ammonium + hydrogen peroxide | cytosol | - | gp_EGV__NINE____SEVEN____ZERO____NINE____ONE______FOUR____SIX______ONE__ or gp_EGW__ONE____FOUR____SEVEN____TWO____FIVE______FOUR____SIX______ONE__ or gp_EGV__NINE____SEVEN____ZERO____NINE____TWO______FOUR____SIX______ONE__ | -
3,4-dihydroxyphenylglycol dehydrogenase | 3-methoxy-4-hydroxyphenylglycol + NAD+ <=> 3-methoxy-4-hydroxyphenylglycolaldehyde + NADH + H+ | cytosol | - | gp_EGW__ZERO____THREE____TWO____EIGHT____NINE______FOUR____SIX______ONE__ or gp_EGW__ONE____TWO____FOUR____THREE____NINE______FOUR____SIX______ONE__ or gp_EGW__ZERO____FOUR____ONE____NINE____SEVEN______FOUR____SIX______ONE__ or gp_EGV__NINE____ONE____NINE____FOUR____NINE______FOUR____SIX______ONE__ or gp_EGW__ONE____FOUR____FOUR____ONE____THREE______FOUR____SIX______ONE__ or gp_EGW__ONE____FIVE____ONE____ONE____ONE______FOUR____SIX______ONE__ or gp_EGV__NINE____FIVE____SIX____FOUR____ONE______FOUR____SIX______ONE__ or gp_EGW__ZERO____THREE____TWO____EIGHT____EIGHT______FOUR____SIX______ONE__ or gp_EGW__ONE____FIVE____ONE____ONE____SEVEN______FOUR____SIX______ONE__ | -
3-methoxy-4-hydroxyphenylglycolaldehyde dehydrogenase | 3-methoxy-4-hydroxyphenylglycolaldehyde + NAD+ + H2O => vanillyl mandelate + NADH + 2 H+ | cytosol | - | gp_EGW__ZERO____SEVEN____NINE____ONE____SIX______FOUR____SIX______ONE__ or gp_EGW__ZERO____SIX____FIVE____FIVE____SIX______FOUR____SIX______ONE__ or gp_EGW__ZERO____FOUR____ZERO____ZERO____FOUR______FOUR____SIX______ONE__ or gp_EGW__ONE____TWO____FOUR____THREE____NINE______FOUR____SIX______ONE__ or gp_EGW__ZERO____FIVE____EIGHT____FIVE____EIGHT______FOUR____SIX______ONE__ or gp_EGV__NINE____TWO____NINE____ONE____ONE______FOUR____SIX______ONE__ or gp_EGW__ZERO____ONE____TWO____EIGHT____SIX______FOUR____SIX______ONE__ or gp_EGV__NINE____NINE____EIGHT____NINE____FIVE______FOUR____SIX______ONE__ or gp_EGW__ZERO____ONE____TWO____EIGHT____FIVE______FOUR____SIX______ONE__ or gp_EGV__NINE____SEVEN____SEVEN____ZERO____ONE______FOUR____SIX______ONE__ or gp_EGV__NINE____TWO____NINE____TWO____THREE______FOUR____SIX______ONE__ or gp_EGW__ZERO____TWO____FIVE____ONE____SIX______FOUR____SIX______ONE__ or gp_EGW__ONE____TWO____THREE____SIX____FOUR______FOUR____SIX______ONE__ or gp_EGV__NINE____THREE____EIGHT____FOUR____THREE______FOUR____SIX______ONE__ or gp_EGW__ONE____FOUR____TWO____THREE____NINE______FOUR____SIX______ONE__ or gp_EGW__ZERO____SEVEN____FOUR____THREE____ONE______FOUR____SIX______ONE__ or gp_EGV__NINE____ONE____NINE____FOUR____NINE______FOUR____SIX______ONE__ or gp_EGW__ONE____FOUR____TWO____EIGHT____TWO______FOUR____SIX______ONE__ or gp_EGW__ZERO____TWO____FIVE____ONE____SEVEN______FOUR____SIX______ONE__ | -
noradrenaline oxidase | (R)-noradrenaline + H2O + oxygen => 3,4-dihydroxyphenylglycolaldehyde + ammonium + hydrogen peroxide | cytosol | - | gp_EGV__NINE____SEVEN____ZERO____NINE____ONE______FOUR____SIX______ONE__ or gp_EGV__NINE____SEVEN____ZERO____NINE____TWO______FOUR____SIX______ONE__ or gp_EGW__ONE____FOUR____SEVEN____TWO____FIVE______FOUR____SIX______ONE__ | -
3,4-dihydroxyphenylglycolaldehyde reductase | 3,4-dihydroxyphenylglycolaldehyde + NADH + H+ => 3,4-dihydroxyphenylglycol + NAD+ | cytosol | - | gp_EGW__ONE____TWO____FOUR____THREE____NINE______FOUR____SIX______ONE__ or gp_EGW__ZERO____THREE____TWO____EIGHT____NINE______FOUR____SIX______ONE__ or gp_EGV__NINE____ONE____NINE____FOUR____NINE______FOUR____SIX______ONE__ or gp_EGW__ZERO____FOUR____ONE____NINE____SEVEN______FOUR____SIX______ONE__ or gp_EGW__ONE____FOUR____FOUR____ONE____THREE______FOUR____SIX______ONE__ or gp_EGV__NINE____FIVE____SIX____FOUR____ONE______FOUR____SIX______ONE__ or gp_EGW__ONE____FIVE____ONE____ONE____ONE______FOUR____SIX______ONE__ or gp_EGW__ZERO____THREE____TWO____EIGHT____EIGHT______FOUR____SIX______ONE__ or gp_EGW__ONE____FIVE____ONE____ONE____SEVEN______FOUR____SIX______ONE__ | -
3,4-dihydroxyphenylglycol O-methyltransferase | S-adenosyl-L-methionine + 3,4-dihydroxyphenylglycol => 3-methoxy-4-hydroxyphenylglycol + S-adenosyl-L-homocysteine + H+ | cytosol | - | gp_EGW__ONE____FOUR____THREE____SIX____TWO______FOUR____SIX______ONE__ or gp_EGW__ONE____FOUR____THREE____SIX____ONE______FOUR____SIX______ONE__ or gp_EGV__NINE____SEVEN____FIVE____NINE____FIVE______FOUR____SIX______ONE__ | -
3,4-dihydroxyphenylglycolaldehyde dehydrogenase | 3,4-dihydroxyphenylglycolaldehyde + NAD+ + H2O => 3,4-dihydroxymandelate + NADH + 2 H+ | cytosol | - | gp_EGW__ZERO____SEVEN____NINE____ONE____SIX______FOUR____SIX______ONE__ or gp_EGW__ZERO____SIX____FIVE____FIVE____SIX______FOUR____SIX______ONE__ or gp_EGW__ZERO____FOUR____ZERO____ZERO____FOUR______FOUR____SIX______ONE__ or gp_EGW__ONE____TWO____FOUR____THREE____NINE______FOUR____SIX______ONE__ or gp_EGW__ZERO____FIVE____EIGHT____FIVE____EIGHT______FOUR____SIX______ONE__ or gp_EGV__NINE____TWO____NINE____ONE____ONE______FOUR____SIX______ONE__ or gp_EGW__ZERO____ONE____TWO____EIGHT____SIX______FOUR____SIX______ONE__ or gp_EGV__NINE____NINE____EIGHT____NINE____FIVE______FOUR____SIX______ONE__ or gp_EGW__ZERO____ONE____TWO____EIGHT____FIVE______FOUR____SIX______ONE__ or gp_EGV__NINE____SEVEN____SEVEN____ZERO____ONE______FOUR____SIX______ONE__ or gp_EGV__NINE____TWO____NINE____TWO____THREE______FOUR____SIX______ONE__ or gp_EGW__ZERO____TWO____FIVE____ONE____SIX______FOUR____SIX______ONE__ or gp_EGW__ONE____TWO____THREE____SIX____FOUR______FOUR____SIX______ONE__ or gp_EGV__NINE____THREE____EIGHT____FOUR____THREE______FOUR____SIX______ONE__ or gp_EGW__ONE____FOUR____TWO____THREE____NINE______FOUR____SIX______ONE__ or gp_EGW__ZERO____SEVEN____FOUR____THREE____ONE______FOUR____SIX______ONE__ or gp_EGV__NINE____ONE____NINE____FOUR____NINE______FOUR____SIX______ONE__ or gp_EGW__ONE____FOUR____TWO____EIGHT____TWO______FOUR____SIX______ONE__ or gp_EGW__ZERO____TWO____FIVE____ONE____SEVEN______FOUR____SIX______ONE__ | -
3,4-dihydroxymandelate O-methyltransferase | S-adenosyl-L-methionine + 3,4-dihydroxymandelate => vanillyl mandelate + S-adenosyl-L-homocysteine + H+ | cytosol | - | gp_EGW__ONE____FOUR____THREE____SIX____TWO______FOUR____SIX______ONE__ or gp_EGW__ONE____FOUR____THREE____SIX____ONE______FOUR____SIX______ONE__ or gp_EGV__NINE____SEVEN____FIVE____NINE____FIVE______FOUR____SIX______ONE__ | -
noradrenaline N-methyltransferase | S-adenosyl-L-methionine + (R)-noradrenaline => H+ + S-adenosyl-L-homocysteine + (R)-adrenaline | cytosol | - | gp_EGW__ZERO____FIVE____TWO____NINE____SIX______FOUR____SIX______ONE__ | -
adrenaline oxidase | (R)-adrenaline + H2O + oxygen => 3,4-dihydroxyphenylglycolaldehyde + methylamine + hydrogen peroxide | cytosol | - | gp_EGV__NINE____SEVEN____ZERO____NINE____ONE______FOUR____SIX______ONE__ or gp_EGW__ONE____FOUR____SEVEN____TWO____FIVE______FOUR____SIX______ONE__ or gp_EGV__NINE____SEVEN____ZERO____NINE____TWO______FOUR____SIX______ONE__ | -
adrenaline O-methyltransferase | S-adenosyl-L-methionine + (R)-adrenaline => metanephrine + S-adenosyl-L-homocysteine + H+ | cytosol | - | gp_EGW__ONE____FOUR____THREE____SIX____ONE______FOUR____SIX______ONE__ or gp_EGW__ONE____FOUR____THREE____SIX____TWO______FOUR____SIX______ONE__ or gp_EGV__NINE____SEVEN____FIVE____NINE____FIVE______FOUR____SIX______ONE__ | -
metanephrine oxidase | metanephrine + H2O + oxygen => 3-methoxy-4-hydroxyphenylglycolaldehyde + methylamine + hydrogen peroxide | cytosol | - | gp_EGV__NINE____SEVEN____ZERO____NINE____ONE______FOUR____SIX______ONE__ or gp_EGW__ONE____FOUR____SEVEN____TWO____FIVE______FOUR____SIX______ONE__ or gp_EGV__NINE____SEVEN____ZERO____NINE____TWO______FOUR____SIX______ONE__ | -